One subsystem of Lactobacillus paracasei strain FAM18149 (Tjmoutinho/Lactobacillus), a genome-scale metabolic model of Lacticaseibacillus paracasei: 52 reactions and 39 genes.
The model file names no subsystems; reactions are grouped by the subsystem or pathway that their identifiers have in BiGG, VMH, KEGG or MetaCyc, so a group may be only a fragment of its pathway.

- H2O + ATP → ADP + Phosphate + H+ in the cytosol. ATP phosphohydrolase (protein-secreting) (EC 3.6.1.15, 3.6.1.3, 3.6.1.5), encoded by 1597_._136_._peg_._1668 or 1597_._136_._peg_._2309.
- H2O + Guanosine 3',5'-bis(diphosphate) → PPi + GDP in the cytosol. guanosine-3',5'-bis(diphosphate) 3'-diphosphohydrolase (EC 3.1.7.2), encoded by 1597_._136_._peg_._1236.
- ATP + AMP + H+ ⇌ 2 ADP in the cytosol. ATP:AMP phosphotransferase (EC 2.7.4.3), encoded by 1597_._136_._peg_._2172.
- GTP + trdrd → H2O + dGTP + trdox in the cytosol. 2'-Deoxyguanosine 5'-triphosphate:oxydized-thioredoxin 2'-oxidoreductase (EC 1.17.4.2), encoded by 1597_._136_._peg_._2637.
- ATP + dGDP ⇌ ADP + dGTP in the cytosol. ATP:dGDP phosphotransferase (EC 2.7.4.6), encoded by 1597_._136_._peg_._335.
- ATP + Deoxyguanosine ⇌ ADP + H+ + dGMP in the cytosol. ATP:deoxyguanosine 5'-phosphotransferase (EC 2.7.1.113), encoded by (1597_._136_._peg_._886 and 1597_._136_._peg_._886) or 1597_._136_._peg_._886.
- ATP + H+ + dGMP ⇌ ADP + dGDP in the cytosol. ATP:(d)GMP phosphotransferase (EC 2.7.4.12, 2.7.4.8), encoded by 1597_._136_._peg_._1333 or 1597_._136_._peg_._1333.
- H2O + L-Glutamine + PRPP → PPi + L-Glutamate + H+ + 5-Phosphoribosylamine in the cytosol. 5-phosphoribosylamine:diphosphate phospho-alpha-D-ribosyltransferase (glutamate-amidating) (EC 2.4.2.14), encoded by 1597_._136_._peg_._1460 or 1597_._136_._peg_._2564.
- ATP + Glycine + 5-Phosphoribosylamine → ADP + Phosphate + H+ + GAR in the cytosol. 5-Phospho-D-ribosylamine:glycine ligase (ADP-forming) (EC 6.3.4.13), encoded by 1597_._136_._peg_._1456.
- 10-Formyltetrahydrofolate + GAR ⇌ H+ + Tetrahydrofolate + N-Formyl-GAR in the cytosol. 10-Formyltetrahydrofolate:5'-phosphoribosylglycinamide formyltransferase (EC 2.1.2.2), encoded by 1597_._136_._peg_._1458 or 1597_._136_._peg_._1458.
- 10-Formyltetrahydrofolate + AICAR ⇌ Tetrahydrofolate + FAICAR in the cytosol. 10-Formyltetrahydrofolate:5'-phosphoribosyl-5-amino-4-imidazolecarboxamide formyltransferase (EC 2.1.2.3), encoded by 1597_._136_._peg_._1457 and 1597_._136_._peg_._1457.
- H2O + IMP ⇌ FAICAR in the cytosol. IMP 1,2-hydrolase (decyclizing) (EC 2.1.2.3, 3.5.4.10), encoded by 1597_._136_._peg_._1457 and 1597_._136_._peg_._1457.
- H2O + ATP + L-Glutamine + N-Formyl-GAR → ADP + Phosphate + L-Glutamate + H+ + 5'-Phosphoribosylformylglycinamidine in the cytosol. 5'-Phosphoribosylformylglycinamide:L-glutamine amido-ligase (ADP-forming) (EC 6.3.5.3), encoded by 1597_._136_._peg_._1461 and 1597_._136_._peg_._1462 and 1597_._136_._peg_._1463.
- ATP + 5'-Phosphoribosylformylglycinamidine ⇌ ADP + Phosphate + H+ + AIR in the cytosol. 2-(Formamido)-N1-(5-phosphoribosyl)acetamidine cyclo-ligase (ADP-forming) (EC 6.3.3.1), encoded by 1597_._136_._peg_._1459 or 1597_._136_._peg_._1459.
- ATP + GDP ⇌ ADP + GTP in the cytosol. ATP:GDP phosphotransferase (EC 2.7.4.6), encoded by 1597_._136_._peg_._335.
- Phosphate + Guanosine ⇌ Guanine + Ribose 1-phosphate in the cytosol. guanosine:phosphate alpha-D-ribosyltransferase (EC 2.4.2.1, 2.4.2.15), encoded by 1597_._136_._peg_._2785.
- PRPP + Guanine → PPi + H+ + GMP in the cytosol. GMP:diphosphate 5-phospho-alpha-D-ribosyltransferase (EC 2.4.2.22, 2.4.2.7, 2.4.2.8), encoded by 1597_._136_._peg_._2218.
- NADPH + 2 H+ + GMP → NADP + NH3 + IMP in the cytosol. inosine-5'-phosphate:NADP+ oxidoreductase (aminating) (EC 1.6.6.8, 1.7.1.7), encoded by 1597_._136_._peg_._517.
- GTP + L-Aspartate + IMP → Phosphate + GDP + 2 H+ + Adenylosuccinate in the cytosol. IMP:L-aspartate ligase (GDP-forming) (EC 6.3.4.4), encoded by 1597_._136_._peg_._2628.
- Adenylosuccinate ⇌ AMP + Fumarate in the cytosol. N6-(1,2-dicarboxyethyl)AMP AMP-lyase (fumarate-forming) (EC 4.3.2.2), encoded by 1597_._136_._peg_._778 or 1597_._136_._peg_._778.
- SAICAR ⇌ H+ + Fumarate + AICAR in the cytosol. 1-(5'-Phosphoribosyl)-5-amino-4-(N-succinocarboxamide)-imidazole AMP-lyase (EC 4.3.2.2), encoded by 1597_._136_._peg_._778 or 1597_._136_._peg_._778.
- H2O + NAD + IMP ⇌ NADH + H+ + XMP in the cytosol. IMP:NAD+ oxidoreductase (EC 1.1.1.205), encoded by 1597_._136_._peg_._2735.
- ATP + H+ + GMP ⇌ ADP + GDP in the cytosol. ATP:GMP phosphotransferase (EC 2.7.4.8), encoded by 1597_._136_._peg_._1333 or 1597_._136_._peg_._1333.
- Phosphate + Deoxyguanosine ⇌ Guanine + deoxyribose-1-phosphate in the cytosol. Deoxyguanosine:orthophosphate ribosyltransferase (EC 2.4.2.1, 2.4.2.4), encoded by 1597_._136_._peg_._2785.
- H2O + H+ + Guanine → NH3 + XAN in the cytosol. Guanine aminohydrolase (EC 3.5.4.3), encoded by 1597_._136_._peg_._796 or 1597_._136_._peg_._1912.
- PRPP + XAN → PPi + H+ + XMP in the cytosol. XMP:pyrophosphate phosphoribosyltransferase (EC 2.4.2.22, 2.4.2.8), encoded by 1597_._136_._peg_._2218 or 1597_._136_._peg_._775.
- Phosphate + Xanthosine ⇌ XAN + Ribose 1-phosphate in the cytosol. Xanthosine:orthophosphate ribosyltransferase (EC 2.4.2.-, 2.4.2.1), encoded by 1597_._136_._peg_._2785.
- Phosphate + Inosine ⇌ HYXN + Ribose 1-phosphate in the cytosol. inosine:phosphate alpha-D-ribosyltransferase (EC 2.4.2.1, 2.4.2.15), encoded by 1597_._136_._peg_._2785.
- PRPP + HYXN → PPi + H+ + IMP in the cytosol. IMP:diphosphate phospho-D-ribosyltransferase (EC 2.4.2.8), encoded by 1597_._136_._peg_._2218.
- Phosphate + Deoxyinosine ⇌ HYXN + deoxyribose-1-phosphate in the cytosol. Deoxyinosine:orthophosphate ribosyltransferase (EC 2.4.2.1, 2.4.2.4), encoded by 1597_._136_._peg_._2785.
- Phosphate + Deoxyadenosine ⇌ Adenine + deoxyribose-1-phosphate in the cytosol. Deoxyadenosine:orthophosphate ribosyltransferase (EC 2.4.2.1), encoded by 1597_._136_._peg_._2785.
- PRPP + Adenine → PPi + AMP + H+ in the cytosol. AMP:diphosphate phospho-D-ribosyltransferase (EC 2.4.2.7, 2.4.2.8), encoded by 1597_._136_._peg_._1256.
- Phosphate + Adenosine ⇌ Adenine + Ribose 1-phosphate in the cytosol. Adenosine:phosphate alpha-D-ribosyltransferase (EC 2.4.2.1), encoded by 1597_._136_._peg_._2785.
- Phosphate + Urate-3-ribonucleoside ⇌ Urate + Ribose 1-phosphate in the cytosol. urate-3-ribonucleoside:phosphate D-ribosyltransferase (EC 2.4.2.16), encoded by 1597_._136_._peg_._1911.
- ATP + L-Aspartate + 5'-Phosphoribosyl-4-carboxy-5-aminoimidazole → ADP + Phosphate + H+ + SAICAR in the cytosol. 1-(5-Phosphoribosyl)-5-amino-4-carboxyimidazole:L-aspartate ligase (ADP-forming) (EC 6.3.2.6), encoded by 1597_._136_._peg_._1464 or 1597_._136_._peg_._1459.
- ATP + IDP ⇌ ADP + ITP in the cytosol. ATP:IDP phosphotransferase (EC 2.7.4.6), encoded by 1597_._136_._peg_._335.
- H2O + ADPribose → AMP + 2 H+ + ribose-5-phosphate in the cytosol. ADPribose ribophosphohydrolase (EC 3.6.1.-, 3.6.1.13, 3.6.1.21), encoded by 1597_._136_._peg_._1105 or 1597_._136_._peg_._960.
- ATP + Deoxyadenosine ⇌ ADP + H+ + dAMP in the cytosol. ATP:deoxyadenosine 5'-phosphotransferase (EC 2.7.1.76), encoded by 1597_._136_._peg_._886 and 1597_._136_._peg_._886.
- ATP + H+ + dAMP ⇌ ADP + dADP in the cytosol. ATP:dAMP phosphotransferase (EC 2.7.4.11, 2.7.4.3), encoded by 1597_._136_._peg_._2172.
- ATP + dADP ⇌ ADP + dATP in the cytosol. ATP:dADP phosphotransferase (EC 2.7.4.6), encoded by 1597_._136_._peg_._335.
- ADP + trdrd → H2O + dADP + trdox in the cytosol. 2'-Deoxyadenosine 5'-diphosphate:oxidized-thioredoxin 2'-oxidoreductase (EC 1.17.4.1), encoded by 1597_._136_._peg_._1136 and 1597_._136_._peg_._1137 and 1597_._136_._peg_._344.
- ATP + GTP ⇌ AMP + 2 H+ + Guanosine 5'-triphosphate,3'-diphosphate in the cytosol. ATP:GTP 3'-diphosphotransferase (EC 2.7.6.5), encoded by 1597_._136_._peg_._1236 or 1597_._136_._peg_._507.
- ATP → PPi + H+ + cAMP in the cytosol. ATP diphosphate-lyase (cyclizing; 3',5'-cyclic-AMP-forming) (EC 4.6.1.1), encoded by 1597_._136_._peg_._506 or 1597_._136_._peg_._506.
- H2O + 2',3'-Cyclic AMP → H+ + 3'-AMP in the cytosol. 2',3'-Cyclic AMP 3'-nucleotidohydrolase (EC 3.1.4.16), encoded by 1597_._136_._peg_._1024.
- H2O + 2',3'-Cyclic GMP → H+ + Gp in the cytosol. 2',3'-Cyclic GMP 3'-nucleotidohydrolase (EC 3.1.4.16), encoded by 1597_._136_._peg_._1024.
- ATP + Adenosine ⇌ ADP + AMP + H+ in the cytosol. ATP:adenosine 5'-phosphotransferase (EC 2.7.1.20, 2.7.1.74), encoded by 1597_._136_._peg_._1416.
- GDP + trdrd → H2O + dGDP + trdox in the cytosol. 2'-Deoxyguanosine 5'-diphosphate:oxidized-thioredoxin 2'-oxidoreductase (EC 1.17.4.1), encoded by 1597_._136_._peg_._1136 and 1597_._136_._peg_._1137 and 1597_._136_._peg_._344.
- H2O + 5-Hydroxyisourate → H+ + 5-Hydroxy-2-oxo-4-ureido-2,5-dihydro-1H-imidazole-5-carboxylate in the cytosol. 5-Hydroxyisourate amidohydrolase (EC 3.5.2.17), encoded by 1597_._136_._peg_._1122.
- 5-Hydroxy-2-oxo-4-ureido-2,5-dihydro-1H-imidazole-5-carboxylate → CO2 + (R)-Allantoin in the cytosol. rxn04457, no gene assigned.
- H2O + H+ + Deoxyadenosine → NH3 + Deoxyinosine in the cytosol. Deoxyadenosine aminohydrolase (EC 3.5.4.4), encoded by 1597_._136_._peg_._1912.
- H2O + H+ + Adenosine → NH3 + Inosine in the cytosol. Adenosine aminohydrolase (EC 3.5.4.4), encoded by 1597_._136_._peg_._1912.
- ATP + trdrd → H2O + dATP + trdox in the cytosol. 2'-Deoxyadenosine 5'-triphosphate:oxydized-thioredoxin 2'-oxidoreductase (EC 1.17.4.2), encoded by 1597_._136_._peg_._2637.

Subsystem: Purine metabolism